Pyruvate metabolism in Liberibacter crescens BT-1
Subsystem of KBase model GCF_000325745.1, a genome-scale metabolic model of Liberibacter crescens BT-1. It holds 4 reactions and 3 genes.
The model file names no subsystems; reactions are grouped by the subsystem or pathway that their identifiers have in BiGG, VMH, KEGG or MetaCyc, so a group may be only a fragment of its pathway.

1. (R)-S-Lactoylglutathione hydrolase (rxn01274_c0), EC 3.1.2.6
   H2O + (R)-S-Lactoylglutathione → GSH + H+ + D-Lactate  (cytosol)
   Genes: B488_RS05485
   KEGG R01736

2. (R)-S-Lactoylglutathione methylglyoxal-lyase (isomerizing) (rxn01834_c0), EC 4.4.1.5
   (R)-S-Lactoylglutathione ⇌ GSH + 2-Oxopropanal  (cytosol)
   Genes: B488_RS02175
   KEGG R02530

3. acetyl-CoA:glyoxylate C-acetyltransferase (thioester-hydrolysing, carboxymethyl-forming) (rxn00330_c0), EC 2.3.3.9, 4.1.3.2
   H2O + Acetyl-CoA + Glyoxalate → CoA + H+ + L-Malate  (cytosol)
   KEGG R00472

4. (S)-malate:NAD+ oxidoreductase (decarboxylating) (rxn00159_c0), EC 1.1.1.38, 1.1.1.39
   NAD + L-Malate → NADH + CO2 + Pyruvate  (cytosol)
   Genes: B488_RS03960
   KEGG R00214

Genes: B488_RS03960, B488_RS05485, B488_RS02175